Dioxin degradation in Prosthecochloris aestuarii (strain DSM 271 / SK 413)
Subsystem of Path2Models BMID000000140547, a genome-scale metabolic model of Prosthecochloris aestuarii (strain DSM 271 / SK 413). It holds 2 reactions and 2 genes.
The model assigns no subsystems; reactions are grouped by the KEGG pathway of their KEGG reaction, so a group may be only a fragment of its pathway. Arrows are two-way because the pipeline did not curate directions.

1. acetaldehyde:NAD+ oxidoreductase (CoA-acetylating) (MNXR353_i), EC 1.2.1.10
   H(+) + NADH(2-) + acetyl-CoA(4-) <=> CoA + acetaldehyde + NAD(+)  (intracellular)
   Genes: MetaCyc_GHUT_1905_MONOMER or MetaCyc_GHUT_1966_MONOMER

2. 4-Oxalocrotonate carboxy-lyase (MNXR59375_i), EC 4.1.1.77
   H(+) + (3E)-2-oxohex-3-enedioate <=> CO(2) + 2-Hydroxy-2,4-pentadienoate  (intracellular)